One subsystem of AAA044N04 (celawson87/reverseEcology), a genome-scale metabolic model of an organism or community that the file does not name: 8 reactions and 6 genes.
The model file names no subsystems; reactions are grouped by the subsystem or pathway that their identifiers have in BiGG, VMH, KEGG or MetaCyc, so a group may be only a fragment of its pathway.

1. 3-Carboxy-3-hydroxy-4-methylpentanoate 3-methyl-2-oxobutanoate-lyase, EC 2.3.3.13, 4.1.3.12
   H2O + Acetyl-CoA + 3-Methyl-2-oxobutanoate → CoA + H+ + 2-Isopropylmalate  (cytosol)
   Genes: AAA044N04_CDS_1488

2. 2-Isopropylmalate hydro-lyase, EC 4.2.1.33
   2-Isopropylmalate ⇌ H2O + 2-Isopropylmaleate  (cytosol)
   Genes: AAA044N04_CDS_1605 or AAA044N04_CDS_1604

3. 3-Isopropylmalate hydro-lyase, EC 4.2.1.33
   3-Isopropylmalate ⇌ H2O + 2-Isopropylmaleate  (cytosol)
   Genes: AAA044N04_CDS_1604 and AAA044N04_CDS_1605

4. 2 3 Dihydroxy 3 methylpentanoate hydro lyase, EC 4.2.1.9
   2,3-Dihydroxy-3-methylvalerate → H2O + 3MOP  (cytosol)
   Genes: AAA044N04_CDS_1547

5. 3-Isopropylmalate:NAD+ oxidoreductase, EC 1.1.1.85
   NAD + 3-Isopropylmalate ⇌ NADH + H+ + 2-isopropyl-3-oxosuccinate  (cytosol)
   Genes: AAA044N04_CDS_1552

6. 2 3 Dihydroxy 3 methylpentanoate NADP oxidoreductase, EC 1.1.1.86
   NADP + 2,3-Dihydroxy-3-methylvalerate ⇌ NADPH + H+ + (R)-3-Hydroxy-3-methyl-2-oxopentanoate  (cytosol)
   Genes: AAA044N04_CDS_1550

7. (S)-2-Aceto-2-hydroxybutanoate:NADP+ oxidoreductase (isomerizing), EC 1.1.1.86, 5.4.99.3
   2-Aceto-2-hydroxybutanoate ⇌ (R)-3-Hydroxy-3-methyl-2-oxopentanoate  (cytosol)
   Genes: AAA044N04_CDS_1550

8. 2 3 Dihydroxy 3 methylbutanoate NADP oxidoreductase, EC 1.1.1.86
   NADP + 2,3-Dihydroxy-isovalerate ⇌ NADPH + H+ + 2-Oxo-3-hydroxyisovalerate  (cytosol)
   Genes: AAA044N04_CDS_1550

Subsystem: Valine, leucine and isoleucine biosynthesis